Pathway: Metabolic pathways - Tympanuchus pallidicinctus (lesser prairie-chicken) (part 6 of 13)
KEGG pathway tpai01100
Organism: Tympanuchus pallidicinctus (lesser prairie-chicken) (Eukaryotes > Animals > Birds > Galliformes)
Derived from the reference map by orthology, which does not show that the pathway is active here.

O-glycan biosynthesis, mannose type (core M3) (module M00872, partly present):
9. (GalNAc)1 (GlcNAc)1 (Man)1 (Rib-ol)2 (Xyl)1 (P)3 (Ser/Thr)1 <=> (GalNAc)1 (GlcA)1 (GlcNAc)1 (Man)1 (Rib-ol)2 (Xyl)1 (P)3 (Ser/Thr)1. Reaction R12296. No gene is listed for this step.
10. (GalNAc)1 (GlcA)1 (GlcNAc)1 (Man)1 (Rib-ol)2 (Xyl)1 (P)3 (Ser/Thr)1 <=> (GalNAc)1 (GlcA)1 (GlcNAc)1 (Man)1 (Rib-ol)2 (Xyl)2 (P)3 (Ser/Thr)1. G13096 + UDP-D-xylose <=> G13097 + UDP (R12297, EC 2.4.2.-). Catalysed by glycosyltransferase-like protein LARGE: LARGE1 (128073097), LARGE2 (128085704).
11. (GalNAc)1 (GlcA)1 (GlcNAc)1 (Man)1 (Rib-ol)2 (Xyl)2 (P)3 (Ser/Thr)1 <=> (GalNAc)1 (GlcA)2 (GlcNAc)1 (Man)1 (Rib-ol)2 (Xyl)2 (P)3 (Ser/Thr)1. G13097 + UDP-D-glucuronate <=> G13098 + UDP (R12298, EC 2.4.1.-). Catalysed by glycosyltransferase-like protein LARGE: LARGE1, LARGE2.

Heme biosynthesis, plants and bacteria, glutamate => heme (module M00121, partly present):
1. L-Glutamate <=> L-Glutamyl-tRNA(Glu). tRNA(Glu) + L-Glutamate + ATP <=> L-Glutamyl-tRNA(Glu) + Diphosphate + AMP (R05578, EC 6.1.1.17). Catalysed by glutamyl-tRNA synthetase: EARS2 (128079390); bifunctional glutamyl/prolyl-tRNA synthetase: EPRS1 (128087232).
2. L-Glutamyl-tRNA(Glu) <=> (S)-4-Amino-5-oxopentanoate. Reaction R04109. No gene is listed for this step.
3. (S)-4-Amino-5-oxopentanoate <=> 5-Aminolevulinate. Reaction R02272. No gene is listed for this step.
4. 5-Aminolevulinate <=> Porphobilinogen. 2 5-Aminolevulinate <=> Porphobilinogen + 2 H2O (R00036, EC 4.2.1.24). Catalysed by porphobilinogen synthase: ALAD (128079479).
5. Porphobilinogen <=> Hydroxymethylbilane. 4 Porphobilinogen + H2O <=> Hydroxymethylbilane + 4 Ammonia (R00084, EC 2.5.1.61). Catalysed by hydroxymethylbilane synthase: HMBS (128087638).
6. Hydroxymethylbilane <=> Uroporphyrinogen III. Hydroxymethylbilane <=> Uroporphyrinogen III + H2O (R03165, EC 4.2.1.75). Catalysed by uroporphyrinogen-III synthase: UROS (128077543).
7. Uroporphyrinogen III <=> Coproporphyrinogen III. Uroporphyrinogen III <=> Coproporphyrinogen III + 4 CO2 (R03197, EC 4.1.1.37). Catalysed by uroporphyrinogen decarboxylase: UROD (128072834).
8. Coproporphyrinogen III <=> Protoporphyrinogen IX. Coproporphyrinogen III + Oxygen <=> Protoporphyrinogen IX + 2 CO2 + 2 H2O (R03220, EC 1.3.3.3). Catalysed by coproporphyrinogen III oxidase: CPOX (128072004).
9. Protoporphyrinogen IX <=> Protoporphyrin. Reaction R03222 or R09489 or R12605. No gene is listed for this step.
10. Protoporphyrin <=> Heme. Protoporphyrin + Fe2+ <=> Heme + 2 H+ (R00310, EC 4.98.1.1). Catalysed by protoporphyrin/coproporphyrin ferrochelatase: FECH (128074327).

Heparan sulfate degradation (module M00078, partly present):
1. Heparan sulfate <=> (GlcA)2 (GlcN)1 (GlcNAc)1 (LIdoA)1 (S)4. Heparan sulfate + H2O <=> Heparan sulfate + G13034 (R07811, EC 3.2.1.166, 3.2.1.-). Catalysed by heparanase: HPSE (128080525); heparanase 2: HPSE2 (128077731).
2. (GlcA)2 (GlcN)1 (GlcNAc)1 (LIdoA)1 (S)4 <=> (GlcA)2 (GlcN)1 (GlcNAc)1 (LIdoA)1 (S)3. G13034 + H2O <=> G13035 + Sulfate (R07812, EC 3.1.6.13). Catalysed by iduronate 2-sulfatase: IDS.
3. (GlcA)2 (GlcN)1 (GlcNAc)1 (LIdoA)1 (S)3 <=> (GlcA)2 (GlcN)1 (GlcNAc)1 (S)3. G13035 + H2O <=> G13036 + L-Iduronic acid (R07813, EC 3.2.1.76). Catalysed by L-iduronidase: IDUA.
4. (GlcA)2 (GlcN)1 (GlcNAc)1 (S)3 <=> (GlcA)2 (GlcN)1 (GlcNAc)1 (S)2. G13036 + H2O <=> G13037 + Sulfate (R07814, EC 3.10.1.1). Catalysed by N-sulfoglucosamine sulfohydrolase: SGSH (128082899).
5. (GlcA)2 (GlcN)1 (GlcNAc)1 (S)2 <=> (GlcA)2 (GlcNAc)2 (S)2. Reaction R07815. No gene is listed for this step.
6. (GlcA)2 (GlcNAc)2 (S)2 <=> (GlcA)2 (GlcNAc)1 (S)2. G13038 + H2O <=> G13039 + N-Acetyl-D-glucosamine (R07816, EC 3.2.1.50). Catalysed by alpha-N-acetylglucosaminidase: NAGLU (128089003).
7. (GlcA)2 (GlcNAc)1 (S)2 <=> (GlcA)2 (GlcNAc)1 (S)1. Reaction R07817. No gene is listed for this step.
8. (GlcA)2 (GlcNAc)1 (S)1 <=> (GlcA)1 (GlcNAc)1 (S)1. G13040 + H2O <=> G09660 + D-Glucuronate (R07818, EC 3.2.1.31). Catalysed by beta-glucuronidase: GUSB.
9. (GlcA)1 (GlcNAc)1 (S)1 <=> (GlcA)1 (GlcNAc)1. G09660 + H2O <=> G02632 + Sulfate (R07819, EC 3.1.6.14). Catalysed by N-acetylglucosamine-6-sulfatase: GNS.

NAD biosynthesis, tryptophan => quinolinate => NAD (module M00912, partly present):
1. L-Tryptophan <=> L-Formylkynurenine. Reaction R00678 (TDO2, 128089983), as in step 1 of module M00038.
2. L-Formylkynurenine <=> L-Kynurenine. Reaction R01959 (AFMID), as in step 2 of module M00038.
3. L-Kynurenine <=> 3-Hydroxy-L-kynurenine. Reaction R01960 (KMO), as in step 3 of module M00038.
4. 3-Hydroxy-L-kynurenine <=> 3-Hydroxyanthranilate. Reaction R02668 (KYNU), as in step 4 of module M00038.
5. 3-Hydroxyanthranilate <=> 2-Amino-3-carboxymuconate semialdehyde. Reaction R02665 (HAAO), as in step 5 of module M00038.
6. 2-Amino-3-carboxymuconate semialdehyde <=> Quinolinate. Quinolinate + H2O <=> 2-Amino-3-carboxymuconate semialdehyde (R04293). Non-enzymatic.
7. Quinolinate <=> Nicotinate D-ribonucleotide. Reaction R03348. No gene is listed for this step.
8. Nicotinate D-ribonucleotide <=> Deamino-NAD+. ATP + Nicotinate D-ribonucleotide <=> Diphosphate + Deamino-NAD+ (R03005, EC 2.7.7.1, 2.7.7.18). Catalysed by nicotinamide mononucleotide adenylyltransferase: NMNAT2 (128072172), NMNAT3 (128082169), NMNAT1 (128084845).
9. Deamino-NAD+ <=> NAD+. ATP + Deamino-NAD+ + L-Glutamine + H2O <=> AMP + Diphosphate + NAD+ + L-Glutamate (R00257, EC 6.3.5.1). Catalysed by NAD+ synthase (glutamine-hydrolysing): NADSYN1 (128085610).

C19-Steroid hormone biosynthesis (androgen backdoor pathway), pregnenolone => androsterone => dihydrotestosterone (module M00977, partly present):
1. Pregnenolone <=> 17alpha-Hydroxypregnenolone. Reaction R03783 (128077760), as in step 1 of module M00110.
2. 17alpha-Hydroxypregnenolone <=> 17alpha-Hydroxyprogesterone. 17alpha-Hydroxypregnenolone + NAD+ <=> 17alpha-Hydroxyprogesterone + NADH + H+ (R03327, EC 1.1.1.145, 5.3.3.1). Catalysed by 3beta-hydroxy-Delta5-steroid dehydrogenase / steroid Delta-isomerase: 128076148, 128090414.
3. 17alpha-Hydroxyprogesterone <=> 5alpha-Pregnan-17alpha-ol-3,20-dione. 5alpha-Pregnan-17alpha-ol-3,20-dione + NADP+ <=> 17alpha-Hydroxyprogesterone + NADPH + H+ (R13215, EC 1.3.1.22). Catalysed by 3-oxo-5-alpha-steroid 4-dehydrogenase 1: SRD5A1.
4. 5alpha-Pregnan-17alpha-ol-3,20-dione <=> 5alpha-Pregnane-3alpha,17alpha-diol-20-one. Reaction R13216 or R13217. No gene is listed for this step.
5. 5alpha-Pregnane-3alpha,17alpha-diol-20-one <=> Androsterone. 5alpha-Pregnane-3alpha,17alpha-diol-20-one + [Reduced NADPH---hemoprotein reductase] + Oxygen <=> Androsterone + Acetate + [Oxidized NADPH---hemoprotein reductase] + H2O (R13218, EC 1.14.14.32). Catalysed by steroid 17alpha-monooxygenase / 17alpha-hydroxyprogesterone deacetylase: 128077760.
6. Androsterone <=> Androstan-3alpha,17beta-diol. Androstan-3alpha,17beta-diol + NAD+ <=> Androsterone + NADH + H+ (R13039, EC 1.1.1.-). Catalysed by hydroxysteroid 17beta dehydrogenase 11: 128080636, 128080637. Alternatively: Androsterone + NADPH + H+ <=> Androstan-3alpha,17beta-diol + NADP+ (R13219, EC 1.1.1.64). Catalysed by testosterone 17beta-dehydrogenase (NADP+): HSD17B3.
7. Androstan-3alpha,17beta-diol <=> Dihydrotestosterone. Androstan-3alpha,17beta-diol + NAD+ <=> Dihydrotestosterone + NADH + H+ (R04330, EC 1.1.1.-). Catalysed by 11-cis-retinol dehydrogenase / 3alpha-hydroxysteroid dehydrogenase: RDH5 (128090510); retinol dehydrogenase / 3alpha-hydroxysteroid dehydrogenase: DHRS9 (128076804).

De novo pyrimidine biosynthesis, glutamine (+ PRPP) => UMP (module M00051, partly present):
1. L-Glutamine <=> Carbamoyl phosphate. 2 ATP + L-Glutamine + HCO3- + H2O <=> 2 ADP + Orthophosphate + L-Glutamate + Carbamoyl phosphate (R00575, EC 6.3.5.5). Catalysed by carbamoyl-phosphate synthase / aspartate carbamoyltransferase / dihydroorotase: CAD (128082993).
2. Carbamoyl phosphate <=> N-Carbamoyl-L-aspartate. Carbamoyl phosphate + L-Aspartate <=> Orthophosphate + N-Carbamoyl-L-aspartate (R01397, EC 2.1.3.2). Catalysed by carbamoyl-phosphate synthase / aspartate carbamoyltransferase / dihydroorotase: CAD.
3. N-Carbamoyl-L-aspartate <=> (S)-Dihydroorotate. (S)-Dihydroorotate + H2O <=> N-Carbamoyl-L-aspartate (R01993, EC 3.5.2.3). Catalysed by carbamoyl-phosphate synthase / aspartate carbamoyltransferase / dihydroorotase: CAD.
4. (S)-Dihydroorotate <=> Orotate. (S)-Dihydroorotate + Quinone <=> Orotate + Hydroquinone (R01868, EC 1.3.5.2). Catalysed by dihydroorotate dehydrogenase: DHODH (128082660).
5. Orotate + 5-Phospho-alpha-D-ribose 1-diphosphate <=> Orotidine 5'-phosphate. Orotidine 5'-phosphate + Diphosphate <=> Orotate + 5-Phospho-alpha-D-ribose 1-diphosphate (R01870, EC 2.4.2.10). Catalysed by uridine monophosphate synthetase: UMPS (128077231).
6. Orotidine 5'-phosphate <=> UMP. Orotidine 5'-phosphate <=> UMP + CO2 (R00965, EC 4.1.1.23). Catalysed by uridine monophosphate synthetase: UMPS.

Malonate semialdehyde pathway, propanoyl-CoA => acetyl-CoA (module M00013, partly present):
1. Propanoyl-CoA <=> Propenoyl-CoA. Electron-transferring flavoprotein + Propanoyl-CoA <=> Reduced electron-transferring flavoprotein + Propenoyl-CoA (R04432, EC 1.3.8.1). Catalysed by butyryl-CoA dehydrogenase: ACADS. Alternatively: Propanoyl-CoA + Oxygen <=> Propenoyl-CoA + Hydrogen peroxide (R12356, EC 1.3.3.6). Catalysed by acyl-CoA oxidase: ACOX3, ACOX1.
2. Propenoyl-CoA <=> 3-Hydroxypropionyl-CoA. 3-Hydroxypropionyl-CoA <=> Propenoyl-CoA + H2O (R03045, EC 4.2.1.17). Catalysed by enoyl-CoA hydratase: ECHS1; enoyl-CoA hydratase / 3-hydroxyacyl-CoA dehydrogenase / 3,2-trans-enoyl-CoA isomerase: EHHADH; enoyl-CoA hydratase / long-chain 3-hydroxyacyl-CoA dehydrogenase: HADHA.
3. 3-Hydroxypropionyl-CoA <=> 3-Hydroxypropanoate. 3-Hydroxypropanoate + CoA <=> 3-Hydroxypropionyl-CoA + H2O (R03158, EC 3.1.2.4). Catalysed by 3-hydroxyisobutyryl-CoA hydrolase: HIBCH (128077199).
4. 3-Hydroxypropanoate <=> 3-Oxopropanoate. Reaction R01608. No gene is listed for this step.
5. 3-Oxopropanoate <=> Acetyl-CoA. 3-Oxopropanoate + CoA + NAD+ <=> Acetyl-CoA + CO2 + NADH + H+ (R00705, EC 1.2.1.18, 1.2.1.27). Catalysed by malonate-semialdehyde dehydrogenase (acetylating) / methylmalonate-semialdehyde dehydrogenase: ALDH6A1 (128086265). Alternatively: 3-Oxopropanoate + CoA + NADP+ <=> Acetyl-CoA + CO2 + NADPH + H+ (R00706, EC 1.2.1.18). Catalysed by malonate-semialdehyde dehydrogenase (acetylating) / methylmalonate-semialdehyde dehydrogenase: ALDH6A1.

O-glycan biosynthesis, mucin type core (module M00056, partly present):
1. [Protein]-L-serine + UDP-N-acetyl-D-galactosamine <=> Tn antigen. UDP-N-acetyl-D-galactosamine + [Protein]-L-serine <=> UDP + Tn antigen (R05907, EC 2.4.1.41). Catalysed by polypeptide N-acetylgalactosaminyltransferase: GALNT4 (128073507), GALNT13 (128076878), GALNT3 (128076927), GALNT5 (128077005), GALNT2 (128077447), GALNT7 (128080269), GALNTL6 (128080270), GALNT10 (128081429), GALNT17 (128083355), GALNT9 (128084699), GALNT11 (128085376), GALNT18 (128085552), GALNT15 (128086728), GALNT16 (128087384), GALNT14 (128089039), GALNT6 (128090479), GALNT12 (128091261), GALNT1 (128091292).
2. Tn antigen <=> Thomsen-Friedenreich antigen. UDP-D-galactose + Tn antigen <=> UDP + Thomsen-Friedenreich antigen (R05908, EC 2.4.1.122). Catalysed by glycoprotein-N-acetylgalactosamine 3-beta-galactosyltransferase: C1GALT1 (128085576); C1GALT1-specific chaperone 1: C1GALT1C1 (128075991).
3. Thomsen-Friedenreich antigen <=> (Gal)1 (GalNAc)1 (GlcNAc)1 (Ser/Thr)1. UDP-N-acetyl-D-glucosamine + Thomsen-Friedenreich antigen <=> UDP + G00025 (R05912, EC 2.4.1.102). Catalysed by beta-1,3-galactosyl-O-glycosyl-glycoprotein beta-1,6-N-acetylglucosaminyltransferase: GCNT1 (128089397); N-acetylglucosaminyltransferase 3, mucin type: GCNT3 (128075187); beta-1,6-N-acetylglucosaminyltransferase 4: GCNT4 (128089427).
4. From the product of step 1: Tn antigen <=> (GalNAc)1 (GlcNAc)1 (Ser/Thr)1. Reaction R05909. No gene is listed for this step.
5. (GalNAc)1 (GlcNAc)1 (Ser/Thr)1 <=> (GalNAc)1 (GlcNAc)2 (Ser/Thr)1. UDP-N-acetyl-D-glucosamine + G00028 <=> UDP + G00029 (R05915, EC 2.4.1.148). Catalysed by N-acetylglucosaminyltransferase 3, mucin type: GCNT3.
6. From the product of step 1: Tn antigen <=> (GalNAc)1 (GlcNAc)1 (Ser/Thr)1. UDP-N-acetyl-D-glucosamine + Tn antigen <=> UDP + G00031 (R05910, EC 2.4.1.102). Catalysed by beta-1,3-galactosyl-O-glycosyl-glycoprotein beta-1,6-N-acetylglucosaminyltransferase: GCNT1.

C21-Steroid hormone biosynthesis, progesterone => cortisol/cortisone (module M00109, partly present):
1. Progesterone <=> 17alpha-Hydroxyprogesterone. Progesterone + [Reduced NADPH---hemoprotein reductase] + Oxygen <=> 17alpha-Hydroxyprogesterone + [Oxidized NADPH---hemoprotein reductase] + H2O (R02211, EC 1.14.14.19). Catalysed by steroid 17alpha-monooxygenase / 17alpha-hydroxyprogesterone deacetylase: 128077760.
2. 17alpha-Hydroxyprogesterone <=> 11-Deoxycortisol. 17alpha-Hydroxyprogesterone + [Reduced NADPH---hemoprotein reductase] + Oxygen <=> 11-Deoxycortisol + [Oxidized NADPH---hemoprotein reductase] + H2O (R03326, EC 1.14.14.16). Catalysed by steroid 21-monooxygenase: 128074275.
3. 11-Deoxycortisol <=> Cortisol. Reaction R02843. No gene is listed for this step.
4. Cortisol <=> Cortisone. Cortisol + NAD+ <=> Cortisone + NADH + H+ (R02834, EC 1.1.1.-). Catalysed by corticosteroid 11-beta-dehydrogenase isozyme 2: HSD11B2 (128081798). Alternatively: Cortisol + NADP+ <=> Cortisone + NADPH + H+ (R02836, EC 1.1.1.146). Catalysed by corticosteroid 11-beta-dehydrogenase isozyme 1: 128088033, 128088034, HSD11B1L (128090420).

Lipoic acid biosynthesis, plants and bacteria, octanoyl-ACP => dihydrolipoyl-E2/H (module M00881, partly present):
1. Octanoyl-[acp] <=> [Lipoyl-carrier protein E2]-N6-octanoyl-L-lysine. Octanoyl-[acp] + Lipoyl-carrier protein E2 <=> [Lipoyl-carrier protein E2]-N6-octanoyl-L-lysine + Acyl-carrier protein (R12427, EC 2.3.1.181). Catalysed by lipoyltransferase 1: LIPT1.
2. [Lipoyl-carrier protein E2]-N6-octanoyl-L-lysine <=> Enzyme N6-(dihydrolipoyl)lysine. [Lipoyl-carrier protein E2]-N6-octanoyl-L-lysine + [Fe-S] cluster scaffold protein carrying a [4Fe-4S]2+ cluster + 2 S-Adenosyl-L-methionine + 2 Reduced [2Fe-2S] ferredoxin + 8 H+ <=> Enzyme N6-(dihydrolipoyl)lysine + [Fe-S] cluster scaffold protein + 2 Hydrogen sulfide + 4 Fe2+ + 2 L-Methionine + 2 5'-Deoxyadenosine + 2 Oxidized [2Fe-2S] ferredoxin (R12423, EC 2.8.1.8). Catalysed by lipoyl synthase: LIAS.
3. From the substrate of step 1: Octanoyl-[acp] <=> [Glycine cleavage system H]-N6-octanoyl-L-lysine. Reaction R12428 (LIPT2), as in step 1 of module M00883.
4. [Glycine cleavage system H]-N6-octanoyl-L-lysine <=> Dihydrolipoylprotein. Reaction R12424 (LIAS), as in step 2 of module M00883.

Betaine degradation, bacteria, betaine => pyruvate (module M00975, partly present):
1. Betaine <=> N,N-Dimethylglycine. Reaction R13016. No gene is listed for this step.
2. N,N-Dimethylglycine <=> Sarcosine. Reaction R01565 (DMGDH), as in step 2 of module M00974.
3. Sarcosine <=> Glycine. Sarcosine + H2O + Oxygen <=> Glycine + Formaldehyde + Hydrogen peroxide (R00610, EC 1.5.3.1). Catalysed by sarcosine oxidase / L-pipecolate oxidase: PIPOX (128083430).
4. Glycine <=> L-Serine. Reaction R00945 (SHMT2, SHMT1), as in step 1 of module M00141.
5. L-Serine <=> Pyruvate. L-Serine <=> Pyruvate + Ammonia (R00220, EC 4.3.1.17, 4.3.1.19). Catalysed by threonine dehydratase: 128077917; L-serine/L-threonine ammonia-lyase: SDSL (128083823).

Glycosaminoglycan biosynthesis, linkage tetrasaccharide (module M00057, partly present):
1. [Protein]-L-serine <=> (Xyl)1 (Ser)1. UDP-D-xylose + [Protein]-L-serine <=> UDP + G00154 (R05925, EC 2.4.2.26). Catalysed by protein xylosyltransferase: XYLT1 (128079147), XYLT2 (128083071).
2. (Xyl)1 (Ser)1 <=> (Gal)1 (Xyl)1 (Ser)1. UDP-D-galactose + G00154 <=> UDP + G00155 (R05926, EC 2.4.1.133). Catalysed by xylosylprotein 4-beta-galactosyltransferase: B4GALT7 (128081644).
3. (Gal)1 (Xyl)1 (Ser)1 <=> (Gal)2 (Xyl)1 (Ser)1. UDP-D-galactose + G00155 <=> UDP + G00156 (R05927, EC 2.4.1.134). Catalysed by galactosylxylosylprotein 3-beta-galactosyltransferase: B3GALT6 (128085037).
4. (Gal)2 (Xyl)1 (Ser)1 <=> (Gal)2 (GlcA)1 (Xyl)1 (Ser)1. Reaction R05928. No gene is listed for this step.

N-glycan precursor trimming (module M00073, partly present):
1. (Glc)3 (GlcNAc)2 (Man)9 (Asn)1 <=> (Glc)2 (GlcNAc)2 (Man)9 (Asn)1. H2O + G00009 <=> beta-D-Glucose + G00171 (R05979, EC 3.2.1.106). Catalysed by mannosyl-oligosaccharide glucosidase: MOGS (128071986).
2. (Glc)2 (GlcNAc)2 (Man)9 (Asn)1 <=> (Glc)1 (GlcNAc)2 (Man)9 (Asn)1. Reaction R05980. No gene is listed for this step.
3. (Glc)1 (GlcNAc)2 (Man)9 (Asn)1 <=> (GlcNAc)2 (Man)9 (Asn)1. Reaction R05981. No gene is listed for this step.
4. (GlcNAc)2 (Man)9 (Asn)1 <=> (GlcNAc)2 (Man)8 (Asn)1. H2O + G00011 <=> D-Mannose + G10694 (R06722, EC 3.2.1.209). Catalysed by endoplasmic reticulum Man9GlcNAc2 1,2-alpha-mannosidase: MAN1B1 (128079770).
5. (GlcNAc)2 (Man)8 (Asn)1 <=> (GlcNAc)2 (Man)5 (Asn)1. G10694 + 3 H2O <=> G00012 + 3 D-Mannose (R12479, EC 3.2.1.113). Catalysed by mannosyl-oligosaccharide alpha-1,2-mannosidase: MAN1A1 (128079321), MAN1C1 (128088378), MAN1A2 (128089834).

Conjugated bile acid biosynthesis, cholate => taurocholate/glycocholate (module M00106, partly present):
1. Cholic acid <=> Choloyl-CoA. Reaction R02794. No gene is listed for this step.
2. Choloyl-CoA <=> Taurocholate. Choloyl-CoA + Taurine <=> CoA + Taurocholate (R03720, EC 2.3.1.65). Catalysed by bile acid-CoA:amino acid N-acyltransferase: 128085669.
3. From the product of step 1: Choloyl-CoA <=> Glycocholate. Choloyl-CoA + Glycine <=> CoA + Glycocholate (R03718, EC 2.3.1.65). Catalysed by bile acid-CoA:amino acid N-acyltransferase: 128085669.

Phosphatidylethanolamine (PE) biosynthesis, PA => PS => PE (module M00093, partly present):
1. Phosphatidate <=> CDP-diacylglycerol. CTP + Phosphatidate <=> Diphosphate + CDP-diacylglycerol (R01799, EC 2.7.7.41). Catalysed by phosphatidate cytidylyltransferase: CDS1 (128080201), CDS2 (128090064).
2. CDP-diacylglycerol <=> Phosphatidylserine. Reaction R01800. No gene is listed for this step.
3. Phosphatidylserine <=> Phosphatidylethanolamine. Phosphatidylserine <=> Phosphatidylethanolamine + CO2 (R02055, EC 4.1.1.65). Catalysed by phosphatidylserine decarboxylase: PISD (128083772).

Further reactions:
Obtusifoliol <=> 4alpha-Methyl-5alpha-ergosta-8,14,24(28)-trien-3beta-ol. Obtusifoliol + 3 [Reduced NADPH---hemoprotein reductase] + 3 Oxygen <=> 4alpha-Methyl-5alpha-ergosta-8,14,24(28)-trien-3beta-ol + Formate + 3 [Oxidized NADPH---hemoprotein reductase] + 4 H2O (R05731, EC 1.14.14.154). Catalysed by sterol 14alpha-demethylase: 128086769.
Delta7-Avenasterol <=> 5-Dehydroavenasterol. Delta7-Avenasterol + 2 Ferrocytochrome b5 + Oxygen + 2 H+ <=> 5-Dehydroavenasterol + 2 Ferricytochrome b5 + 2 H2O (R07486, EC 1.14.19.20). Catalysed by Delta7-sterol 5-desaturase: SC5D.
5-Dehydroavenasterol <=> Isofucosterol (R07487, EC 1.3.1.21). Catalysed by 7-dehydrocholesterol reductase: DHCR7.
Isofucosterol <=> beta-Sitosterol. Isofucosterol + NADPH + H+ <=> beta-Sitosterol + NADP+ (R07488, EC 1.3.1.-). Catalysed by Delta24-sterol reductase: DHCR24.
Episterol <=> 5-Dehydroepisterol. Episterol + 2 Ferrocytochrome b5 + Oxygen + 2 H+ <=> 5-Dehydroepisterol + 2 Ferricytochrome b5 + 2 H2O (R07491, EC 1.14.19.20). Catalysed by Delta7-sterol 5-desaturase: SC5D.
5-Dehydroepisterol <=> 24-Methylenecholesterol (R07492, EC 1.3.1.21). Catalysed by 7-dehydrocholesterol reductase: DHCR7.
24-Methylenecholesterol <=> Campesterol. 24-Methylenecholesterol + NADPH + H+ <=> Campesterol + NADP+ (R07493, EC 1.3.1.-). Catalysed by Delta24-sterol reductase: DHCR24.
(3S)-Citramalyl-CoA <=> Acetyl-CoA + Pyruvate (R00237, EC 4.1.3.25). Catalysed by (S)-citramalyl-CoA lyase: CLYBL (128071759).
OPC8-CoA <=> trans-2-Enoyl-OPC8-CoA. OPC8-CoA + FAD <=> trans-2-Enoyl-OPC8-CoA + FADH2 (R07888, EC 1.3.3.6). Catalysed by acyl-CoA oxidase: ACOX3, ACOX1.
3-Oxo-OPC8-CoA <=> OPC6-CoA. OPC6-CoA + Acetyl-CoA <=> CoA + 3-Oxo-OPC8-CoA (R07891, EC 2.3.1.16). Catalysed by acetyl-CoA acyltransferase 1: ACAA1.
OPC6-CoA <=> trans-2-Enoyl-OPC6-CoA. OPC6-CoA + FAD <=> trans-2-Enoyl-OPC6-CoA + FADH2 (R07892, EC 1.3.3.6). Catalysed by acyl-CoA oxidase: ACOX3, ACOX1.
3-Oxo-OPC6-CoA <=> OPC4-CoA. OPC4-CoA + Acetyl-CoA <=> CoA + 3-Oxo-OPC6-CoA (R07895, EC 2.3.1.16). Catalysed by acetyl-CoA acyltransferase 1: ACAA1.
OPC4-CoA <=> trans-2-Enoyl-OPC4-CoA. OPC4-CoA + FAD <=> trans-2-Enoyl-OPC4-CoA + FADH2 (R07896, EC 1.3.3.6). Catalysed by acyl-CoA oxidase: ACOX3, ACOX1.
3-Oxo-OPC4-CoA <=> (+)-7-Isojasmonic acid CoA. (+)-7-Isojasmonic acid CoA + Acetyl-CoA <=> CoA + 3-Oxo-OPC4-CoA (R07899, EC 2.3.1.16). Catalysed by acetyl-CoA acyltransferase 1: ACAA1.
Citrate <=> Acetyl-CoA. ATP + Citrate + CoA <=> ADP + Orthophosphate + Acetyl-CoA + Oxaloacetate (R00352, EC 2.3.3.8). Catalysed by ATP citrate (pro-S)-lyase: ACLY (128089165).
(2S)-Ethylmalonyl-CoA <=> (2R)-Ethylmalonyl-CoA (R09979, EC 5.1.99.1). Catalysed by methylmalonyl-CoA/ethylmalonyl-CoA epimerase: MCEE.
2-Oxoglutarate <=> L-Glutamate. L-Glutamate + NADP+ + H2O <=> 2-Oxoglutarate + Ammonia + NADPH + H+ (R00248, EC 1.4.1.3). Catalysed by glutamate dehydrogenase (NAD(P)+): GLUD1 (128078184).
D-Erythrose 4-phosphate + Glycerone phosphate <=> Sedoheptulose 1,7-bisphosphate. Sedoheptulose 1,7-bisphosphate <=> Glycerone phosphate + D-Erythrose 4-phosphate (R01829, EC 4.1.2.13). Catalysed by fructose-bisphosphate aldolase, class I: ALDOC, ALDOB.
3-Methyl-2-oxobutanoic acid <=> L-Valine. L-Valine + 2-Oxoglutarate <=> 3-Methyl-2-oxobutanoic acid + L-Glutamate (R01214, EC 2.6.1.42). Catalysed by branched-chain amino acid aminotransferase: BCAT1.
(S)-3-Methyl-2-oxopentanoic acid <=> L-Isoleucine. L-Isoleucine + 2-Oxoglutarate <=> (S)-3-Methyl-2-oxopentanoic acid + L-Glutamate (R02199, EC 2.6.1.42). Catalysed by branched-chain amino acid aminotransferase: BCAT1.
D-Glycerate <=> 2-Phospho-D-glycerate. D-Glycerate + ATP <=> 2-Phospho-D-glycerate + ADP (R08572, EC 2.7.1.165). Catalysed by glycerate 2-kinase: GLYCTK (128078293).
Malonyl-[acp] methyl ester <=> 3-Ketoglutaryl-[acp] methyl ester. Malonyl-[acp] methyl ester + Malonyl-[acyl-carrier protein] <=> 3-Ketoglutaryl-[acp] methyl ester + CO2 + Acyl-carrier protein (R10115, EC 2.3.1.179). Catalysed by 3-oxoacyl-[acyl-carrier-protein] synthase II: OXSM.
Glutaryl-[acp] methyl ester <=> 3-Ketopimeloyl-[acp] methyl ester. Glutaryl-[acp] methyl ester + Malonyl-[acyl-carrier protein] <=> 3-Ketopimeloyl-[acp] methyl ester + CO2 + Acyl-carrier protein (R10119, EC 2.3.1.179). Catalysed by 3-oxoacyl-[acyl-carrier-protein] synthase II: OXSM.
alpha-D-Sedoheptulopyranose 7-phosphate <=> 2-epi-5-epi-Valiolone. alpha-D-Sedoheptulopyranose 7-phosphate <=> 2-epi-5-epi-Valiolone + Orthophosphate (R10937, EC 4.2.3.152). Catalysed by 2-epi-5-epi-valiolone synthase: 128078648.
Dodecanoyl-[acyl-carrier protein] <=> Dodecanoic acid. Dodecanoyl-[acyl-carrier protein] + H2O <=> Acyl-carrier protein + Dodecanoic acid (R04014, EC 3.1.2.21). Catalysed by medium-chain acyl-[acyl-carrier-protein] hydrolase: OLAH (128086388).
Uridine <=> alpha-D-Ribose 1-phosphate. Uridine + Orthophosphate <=> Uracil + alpha-D-Ribose 1-phosphate (R01876, EC 2.4.2.3). Catalysed by uridine phosphorylase: UPP2 (128076924), UPP1 (128090841).
Riboflavin <=> FMN. ATP + Riboflavin <=> ADP + FMN (R00549, EC 2.7.1.26). Catalysed by riboflavin kinase: 128089537, RFK (128089719).
FMN <=> FAD. ATP + FMN <=> Diphosphate + FAD (R00161, EC 2.7.7.2). Catalysed by FAD synthetase: FLAD1 (128078805).
5-Methoxy-2-methyl-3-(all-trans-polyprenyl)benzene-1,4-diol <=> 3-Demethylubiquinol. 5-Methoxy-2-methyl-3-(all-trans-polyprenyl)benzene-1,4-diol + Reduced acceptor + Oxygen <=> 3-Demethylubiquinol + Acceptor + H2O (R12067, EC 1.14.99.60). Catalysed by 3-demethoxyubiquinol 3-hydroxylase: COQ7.
L-Cystathionine <=> L-Homocysteine. L-Cystathionine + H2O <=> L-Homocysteine + Ammonia + Pyruvate (R01286, EC 4.4.1.13). Catalysed by kynurenine---oxoglutarate transaminase / cysteine-S-conjugate beta-lyase / glutamine---phenylpyruvate transaminase: KYAT3 (128072624), KYAT1 (128074073).
L-Homocysteine <=> L-Methionine. 5-Methyltetrahydrofolate + L-Homocysteine <=> Tetrahydrofolate + L-Methionine (R00946, EC 2.1.1.13). Catalysed by 5-methyltetrahydrofolate--homocysteine methyltransferase: MTR (128079237).
Cob(II)yrinate a,c diamide <=> Adenosyl cobyrinate a,c diamide. 2 ATP + 2 Cob(II)yrinate a,c diamide + [Reduced NADPH---hemoprotein reductase] <=> 2 Triphosphate + 2 Adenosyl cobyrinate a,c diamide + [Oxidized NADPH---hemoprotein reductase] (R12184, EC 2.5.1.17). Catalysed by cob(I)alamin adenosyltransferase: MMAB (128084769).
5-Carboxy-2-pentenoyl-CoA <=> (3S)-3-Hydroxyadipyl-CoA. 5-Carboxy-2-pentenoyl-CoA + H2O <=> (3S)-3-Hydroxyadipyl-CoA (R06942, EC 4.2.1.17). Catalysed by enoyl-CoA hydratase: ECHS1; enoyl-CoA hydratase / 3-hydroxyacyl-CoA dehydrogenase / 3,2-trans-enoyl-CoA isomerase: EHHADH; enoyl-CoA hydratase / long-chain 3-hydroxyacyl-CoA dehydrogenase: HADHA.
(3S)-3-Hydroxyadipyl-CoA <=> 3-Oxoadipyl-CoA. (3S)-3-Hydroxyadipyl-CoA + NAD+ <=> 3-Oxoadipyl-CoA + NADH + H+ (R06941, EC 1.1.1.35). Catalysed by 3-hydroxyacyl-CoA dehydrogenase: HADH; enoyl-CoA hydratase / 3-hydroxyacyl-CoA dehydrogenase / 3,2-trans-enoyl-CoA isomerase: EHHADH.
Coproporphyrin III <=> Fe-coproporphyrin III. Fe-coproporphyrin III + 2 H+ <=> Coproporphyrin III + Fe2+ (R11329, EC 4.99.1.9). Catalysed by protoporphyrin/coproporphyrin ferrochelatase: FECH.
D-Fructose 6-phosphate <=> D-Mannose 6-phosphate. D-Mannose 6-phosphate <=> D-Fructose 6-phosphate (R00772, EC 5.3.1.8). Catalysed by mannose-6-phosphate isomerase: MPI (128075241).
Oxaloacetate <=> L-Aspartate. L-Aspartate + 2-Oxoglutarate <=> Oxaloacetate + L-Glutamate (R00355, EC 2.6.1.1). Catalysed by aspartate aminotransferase, cytoplasmic: GOT1; aspartate aminotransferase, mitochondrial: GOT2.
Pyruvate <=> L-Alanine. L-Alanine + 2-Oxoglutarate <=> Pyruvate + L-Glutamate (R00258, EC 2.6.1.2). Catalysed by alanine transaminase: GPT2 (128081890).
Glycine <=> 5-Aminolevulinate. Succinyl-CoA + Glycine <=> 5-Aminolevulinate + CoA + CO2 (R00830, EC 2.3.1.37). Catalysed by 5-aminolevulinate synthase: ALAS1 (128078505).
7,8-Dihydroneopterin 3'-triphosphate <=> 6-Carboxy-5,6,7,8-tetrahydropterin. 7,8-Dihydroneopterin 3'-triphosphate + H2O <=> 6-Carboxy-5,6,7,8-tetrahydropterin + Acetaldehyde + Triphosphate (R09959, EC 4.1.2.50). Catalysed by 6-pyruvoyltetrahydropterin/6-carboxytetrahydropterin synthase: PTS.
Acetate <=> Acetyl-CoA. ATP + Acetate + CoA <=> AMP + Diphosphate + Acetyl-CoA (R00235, EC 6.2.1.1). Catalysed by acetyl-CoA synthetase: ACSS1 (128077235), ACSS2 (128081127), 128087142.
2-Oxo-3-hydroxy-4-phosphobutanoate <=> O-Phospho-4-hydroxy-L-threonine. O-Phospho-4-hydroxy-L-threonine + 2-Oxoglutarate <=> 2-Oxo-3-hydroxy-4-phosphobutanoate + L-Glutamate (R05085, EC 2.6.1.52). Catalysed by phosphoserine aminotransferase: PSAT1.
Pyridoxine phosphate <=> Pyridoxal phosphate. Pyridoxine phosphate + Oxygen <=> Hydrogen peroxide + Pyridoxal phosphate (R00278, EC 1.4.3.5). Catalysed by pyridoxamine 5'-phosphate oxidase: PNPO (128089099).
Thiamin monophosphate <=> Thiamine. Thiamin monophosphate + H2O <=> Thiamine + Orthophosphate (R02135, EC 3.1.3.1, 3.1.3.2). Catalysed by alkaline phosphatase: 128082611, 128082630, ALPL; low molecular weight phosphotyrosine protein phosphatase: ACP1 (128087913).
Thiamine <=> Thiamin diphosphate. ATP + Thiamine <=> AMP + Thiamin diphosphate (R00619, EC 2.7.6.2). Catalysed by thiamine pyrophosphokinase: TPK1 (128087786).
L-Tryptophan <=> Tryptamine. L-Tryptophan <=> Tryptamine + CO2 (R00685, EC 4.1.1.105, 4.1.1.28). Catalysed by aromatic-L-amino-acid/L-tryptophan decarboxylase: DDC.
2-trans,6-trans-Farnesal <=> Farnesoic acid. 2-trans,6-trans-Farnesal + NAD+ + H2O <=> Farnesoic acid + NADH + H+ (R08146, EC 1.2.1.3). Catalysed by aldehyde dehydrogenase (NAD+): ALDH3A2, ALDH2.
Urate <=> 5-Hydroxyisourate. Urate + Oxygen + H2O <=> 5-Hydroxyisourate + Hydrogen peroxide (R02106, EC 1.7.3.3). Catalysed by urate oxidase: 128072671.
5-Hydroxyisourate <=> 5-Hydroxy-2-oxo-4-ureido-2,5-dihydro-1H-imidazole-5-carboxylate. 5-Hydroxyisourate + H2O <=> 5-Hydroxy-2-oxo-4-ureido-2,5-dihydro-1H-imidazole-5-carboxylate (R06601, EC 3.5.2.17). Catalysed by 5-hydroxyisourate hydrolase: 128081998.
L-Threonine <=> 2-Oxobutanoate. L-Threonine <=> 2-Oxobutanoate + Ammonia (R00996, EC 4.3.1.19). Catalysed by threonine dehydratase: 128077917; L-serine/L-threonine ammonia-lyase: SDSL.
L-Cystathionine <=> L-Cysteine. L-Cystathionine + H2O <=> L-Cysteine + Ammonia + 2-Oxobutanoate (R01001, EC 4.4.1.1). Catalysed by cystathionine gamma-lyase: CTH (128072758).
L-Tyrosine <=> Tyramine. L-Tyrosine <=> Tyramine + CO2 (R00736, EC 4.1.1.28). Catalysed by aromatic-L-amino-acid/L-tryptophan decarboxylase: DDC.
Ammonia <=> L-Glutamine. ATP + L-Glutamate + Ammonia <=> ADP + Orthophosphate + L-Glutamine (R00253, EC 6.3.1.2). Catalysed by glutamine synthetase: GLUL (128072463), 128073159.
(2R)-3-Sulfolactate <=> 3-Sulfopyruvate. (2R)-3-Sulfolactate + NAD+ <=> 3-Sulfopyruvate + NADH + H+ (R07136, EC 1.1.1.37). Catalysed by malate dehydrogenase: MDH1; malate dehydrogenase: MDH2.
N-Acetylornithine <=> L-Ornithine. N-Acetylornithine + H2O <=> Acetate + L-Ornithine (R00669, EC 3.5.1.14). Catalysed by aminoacylase: ACY1 (128078465).
L-Aspartate <=> beta-Alanine. L-Aspartate <=> beta-Alanine + CO2 (R00489, EC 4.1.1.11, 4.1.1.15). Catalysed by glutamate decarboxylase: GAD1, GAD2; sulfinoalanine decarboxylase / aspartate 1-decarboxylase: GADL1 (128086892).
